One subsystem of GCA_003086385 (mjrimon/Sulfolobus-panGEM), a genome-scale metabolic model of an organism or community that the file does not name: 3 reactions and 1 gene.
The model file names no subsystems; reactions are grouped by the subsystem or pathway that their identifiers have in BiGG, VMH, KEGG or MetaCyc, so a group may be only a fragment of its pathway.

1. (S)-3-Hydroxybutanoyl-CoA hydro-lyase, EC 4.2.1.55
   (S)-3-Hydroxybutyryl-CoA <-> H2O + Crotonyl-CoA  (cytosol)
   Genes: gp_WP_011278446_1

2. (3R)-3-Hydroxybutanoyl-CoA hydro-lyase, EC 4.2.1.55
   (R)-3-Hydroxybutanoyl-CoA <-> H2O + Crotonyl-CoA  (cytosol)
   Genes: gp_WP_011278446_1

3. rxn03874, EC 4.2.1.55
   H+ + H2O + Crotonyl-CoA <-> 3-Hydroxybutanoyl-CoA  (cytosol)
   Genes: gp_WP_011278446_1

Subsystem: gallate degradation III (anaerobic)